A KEGG organism pathway
Organism: Candidatus Kinetoplastidibacterium crithidiae (ex Angomonas deanei ATCC 30255) (Prokaryotes > Bacteria > Betaproteobacteria > Kinetoplastidibacterium)
The steps and any description are KEGG's general ones. This genome's genes are matched to them by orthology.

[Reaction sequence 1]
(1) Pyruvate + Thiamin diphosphate => 2-(alpha-Hydroxyethyl)thiamine diphosphate. Pyruvate + Thiamin diphosphate <=> 2-(alpha-Hydroxyethyl)thiamine diphosphate + CO2 (R00014, EC 1.2.4.1). Catalysed by pyruvate dehydrogenase E1 component: aceE (CKCE_0327).
(2) 2-(alpha-Hydroxyethyl)thiamine diphosphate + Enzyme N6-(lipoyl)lysine <=> [Dihydrolipoyllysine-residue acetyltransferase] S-acetyldihydrolipoyllysine + Thiamin diphosphate (R03270, EC 1.2.4.1). Catalysed by pyruvate dehydrogenase E1 component: aceE.
(3) [Dihydrolipoyllysine-residue acetyltransferase] S-acetyldihydrolipoyllysine <=> Acetyl-CoA + Enzyme N6-(dihydrolipoyl)lysine. Acetyl-CoA + Enzyme N6-(dihydrolipoyl)lysine <=> CoA + [Dihydrolipoyllysine-residue acetyltransferase] S-acetyldihydrolipoyllysine (R02569, EC 2.3.1.12). Catalysed by pyruvate dehydrogenase E2 component (dihydrolipoyllysine-residue acetyltransferase): aceF (CKCE_0326).
Alternative to steps 1-3: Pyruvate => Acetyl-CoA. Pyruvate + CoA + NAD+ <=> Acetyl-CoA + CO2 + NADH + H+ (R00209, EC 1.2.1.104). Catalysed by pyruvate dehydrogenase E1 component: aceE; dihydrolipoyl dehydrogenase: odhL (CKCE_0179), CKCE_0325; pyruvate dehydrogenase E2 component (dihydrolipoyllysine-residue acetyltransferase): aceF.
(4) Enzyme N6-(dihydrolipoyl)lysine <=> Enzyme N6-(lipoyl)lysine. Enzyme N6-(dihydrolipoyl)lysine + NAD+ <=> Enzyme N6-(lipoyl)lysine + NADH + H+ (R07618, EC 1.8.1.4). Catalysed by dihydrolipoyl dehydrogenase: odhL, CKCE_0325.

[Further reactions]
2-Oxoglutarate + Thiamin diphosphate => 3-Carboxy-1-hydroxypropyl-ThPP. 2-Oxoglutarate + Thiamin diphosphate <=> 3-Carboxy-1-hydroxypropyl-ThPP + CO2 (R00621, EC 1.2.4.2). Catalysed by 2-oxoglutarate dehydrogenase E1 component: sucA (CKCE_0177).
3-Carboxy-1-hydroxypropyl-ThPP + Enzyme N6-(lipoyl)lysine <=> [Dihydrolipoyllysine-residue succinyltransferase] S-succinyldihydrolipoyllysine + Thiamin diphosphate (R03316, EC 1.2.4.2). Catalysed by 2-oxoglutarate dehydrogenase E1 component: sucA.
[Dihydrolipoyllysine-residue succinyltransferase] S-succinyldihydrolipoyllysine <=> Succinyl-CoA + Enzyme N6-(dihydrolipoyl)lysine. Succinyl-CoA + Enzyme N6-(dihydrolipoyl)lysine <=> CoA + [Dihydrolipoyllysine-residue succinyltransferase] S-succinyldihydrolipoyllysine (R02570, EC 2.3.1.61). Catalysed by 2-oxoglutarate dehydrogenase E2 component (dihydrolipoamide succinyltransferase): odhB (CKCE_0178).
Succinyl-CoA <=> Succinate. ATP + Succinate + CoA <=> ADP + Orthophosphate + Succinyl-CoA (R00405, EC 6.2.1.5). Catalysed by succinyl-CoA synthetase alpha subunit: sucD (CKCE_0418); succinyl-CoA synthetase beta subunit: sucC (CKCE_0419).

This pathway is Citrate cycle (TCA cycle) - Candidatus Kinetoplastidibacterium crithidiae (ex Angomonas deanei ATCC 30255).
KEGG pathway kci00020
Class: Metabolism > Carbohydrate metabolism

[Modules complete in this genome]
Pyruvate oxidation, pyruvate => acetyl-CoA (M00307)
